GCA_006742065.1 (dienerlab/2026_strain_course): TCA cycle VII (acetate-producers)
Organism: an organism or community that the file does not name
15 reactions and 3 genes.

1. (S)-malate hydro-lyase (fumarate-forming) (rxn00799_c0), EC 4.2.1.2
   L-Malate <-> H2O + Fumarate  (cytosol)
   Genes: AP019716_1_2551

2. citrate hydroxymutase (rxn00973_c0), EC 4.2.1.3
   Citrate <-> Isocitrate  (cytosol)
   Genes: AP019716_1_87

3. Isocitrate:NADP+ oxidoreductase (decarboxylating) (rxn00198_c0), EC 1.1.1.42
   NADP + Isocitrate -> CO2 + NADPH + 2-Oxoglutarate  (cytosol)
   Genes: AP019716_1_2725

4. Isocitrate:NADP+ oxidoreductase (decarboxylating) (rxn01387_c0), EC 1.1.1.42
   NADP + Isocitrate <-> H+ + NADPH + Oxalosuccinate  (cytosol)
   Genes: AP019716_1_2725

5. oxalosuccinate carboxy-lyase (2-oxoglutarate-forming) (rxn00199_c0), EC 1.1.1.42
   H+ + Oxalosuccinate -> CO2 + 2-Oxoglutarate  (cytosol)
   Genes: AP019716_1_2725

6. Isocitrate:NADP+ oxidoreductase (rxn15278_c0), EC 1.1.1.42
   NADP + D-threo-Isocitric acid <-> H+ + NADPH + Oxalosuccinate  (cytosol)
   Genes: AP019716_1_2725

7. Isocitrate:NADP+ oxidoreductase (rxn15279_c0), EC 1.1.1.42
   NADP + D-erythro-Isocitric acid <-> H+ + NADPH + Oxalosuccinate  (cytosol)
   Genes: AP019716_1_2725

8. isocitrate hydro-lyase (cis-aconitate-forming) (rxn01388_c0), EC 4.2.1.3
   Isocitrate <-> H2O + cis-Aconitate  (cytosol)
   Genes: AP019716_1_87

9. citrate hydro-lyase (cis-aconitate-forming) (rxn00974_c0), EC 4.2.1.3
   Citrate <-> H2O + cis-Aconitate  (cytosol)
   Genes: AP019716_1_87

10. isocitrate hydro-lyase (cis-aconitate-forming) (rxn15280_c0), EC 4.2.1.3
   D-threo-Isocitric acid <-> H2O + cis-Aconitate  (cytosol)
   Genes: AP019716_1_87

11. isocitrate hydro-lyase (cis-aconitate-forming) (rxn15281_c0), EC 4.2.1.3
   D-erythro-Isocitric acid <-> H2O + cis-Aconitate  (cytosol)
   Genes: AP019716_1_87

12. citrate hydroxymutase (rxn15171_c0), EC 4.2.1.3
   Citrate <-> D-threo-Isocitric acid  (cytosol)
   Genes: AP019716_1_87

13. Isocitrate:NADP+ oxidoreductase (decarboxylating) (rxn15022_c0), EC 1.1.1.42
   NADP + D-threo-Isocitric acid -> CO2 + NADPH + 2-Oxoglutarate  (cytosol)
   Genes: AP019716_1_2725

14. citrate hydroxymutase (rxn15172_c0), EC 4.2.1.3
   Citrate <-> D-erythro-Isocitric acid  (cytosol)
   Genes: AP019716_1_87

15. Isocitrate:NADP+ oxidoreductase (decarboxylating) (rxn15023_c0), EC 1.1.1.42
   NADP + D-erythro-Isocitric acid -> CO2 + NADPH + 2-Oxoglutarate  (cytosol)
   Genes: AP019716_1_2725

Genes: AP019716_1_2725, AP019716_1_2551, AP019716_1_87